MIT1002_union_SEED_model (C-CoMP-STC/GEM-mit1002), a genome-scale metabolic model of Alteromonas macleodii: subsystems with one or two reactions
The model file names no subsystems; reactions are grouped by the subsystem or pathway that their identifiers have in BiGG, VMH, KEGG or MetaCyc, so a group may be only a fragment of its pathway.

- Glycerol-3-phosphate + Ubiquinone-8 -> Glycerone-phosphate + Ubiquinol-8 in the cytosol_0. sn glycerol 3 phosphate ubiquinone 8 oxidoreductase (EC 1.1.5.3, 1.1.99.5), encoded by MIT1002_00200.
- Glycerol-3-phosphate + 2-Demethylmenaquinone 8 -> Glycerone-phosphate + 2-Demethylmenaquinol 8 in the cytosol_0. anaerobic glycerol 3 phosphate dehydrogenase (EC 1.1.5.3, 1.1.99.5), encoded by MIT1002_00200.
Subsystem: glycerol-3-phosphate to cytochrome bo oxidase electron transfer

- Glycerol [cytosol_0] <-> Glycerol [extracellular_0]. glycerol transport in/out via diffusion reversible, encoded by MIT1002_03264.
Subsystem: glycerol degradation I

- D-Glucose [extracellular_0] + H+ [extracellular_0] -> D-Glucose [cytosol_0] + H+ [cytosol_0]. D-glucose transport in via proton symport, encoded by MIT1002_03155.
Subsystem: 1,3-propanediol biosynthesis (engineered)

- ADP [cytosol_0] + Phosphate [cytosol_0] + 4 H+ [extracellular_0] <-> H2O [cytosol_0] + ATP [cytosol_0] + 3 H+ [cytosol_0]. F1 ATPase (EC 3.6.3.14, 7.1.2.2), encoded by MIT1002_01088 or MIT1002_04115 or MIT1002_04112 or MIT1002_04120 or MIT1002_04114 or MIT1002_04116 or MIT1002_04113.
Subsystem: ATP biosynthesis

- NADH + H+ + Ubiquinone-8 -> NAD + Ubiquinol-8 in the cytosol_0. dihydronicotinamide adenine dinucleotide coenzyme Q reductase (EC 1.6.5.2, 1.6.5.3, 1.6.5.9), encoded by MIT1002_03885 or MIT1002_01785 or MIT1002_02214 or MIT1002_01564 or MIT1002_01209.
- Succinate + Ubiquinone-8 -> Fumarate + Ubiquinol-8 in the cytosol_0. fumarate reductase complex ie FRD involved in anaerobic respiration repressed in aerobic respiration (EC 1.3.5.1, 1.3.99.1), encoded by MIT1002_01946 or MIT1002_01945 or MIT1002_01947 or MIT1002_01944.
Subsystem: aerobic respiration I (cytochrome c)

- NAD + CoA + 2-Oxoglutarate -> NADH + CO2 + Succinyl-CoA in the cytosol_0. 2 Oxoglutarate dehydrogenase complex (EC 1.2.1.M9, 1.2.4.2, 1.8.1.4), encoded by MIT1002_01949 or MIT1002_03001 or MIT1002_01948.
Subsystem: superpathway of cytosolic glycolysis (plants), pyruvate dehydrogenase and TCA cycle

- ATP + Sedoheptulose7-phosphate -> ADP + H+ + Sedoheptulose 1,7-bisphosphate in the cytosol_0. ATP:Sedoheptulose 7-phosphate 1-phosphotransferase (EC 2.7.1.11), encoded by MIT1002_01991.
Subsystem: sedoheptulose bisphosphate bypass

- NADP + D-glucose-6-phosphate -> NADPH + H+ + 6-phospho-D-glucono-1-5-lactone in the cytosol_0. D glucose 6 phosphate NADP plus 1 oxidoreductase (EC 1.1.1.363, 1.1.1.49), encoded by MIT1002_02407.
Subsystem: pentose phosphate pathway (oxidative branch) I

- NAD + (R)-1,2-Propanediol <-> NADH + H+ + D-Lactaldehyde in the cytosol_0. Propane 1 2 diol NAD plus oxidoreductase (EC 1.1.1.77), encoded by MIT1002_01447.
Subsystem: methylglyoxal degradation VI

- H2O + Isochorismate -> Pyruvate + 2,3-Dihydroxy-2,3-dihydrobenzoate in the cytosol_0. Isochorismate pyruvate-hydrolase (EC 3.3.2.1), encoded by MIT1002_02554 or MIT1002_02555.
Subsystem: Biosynthesis of siderophore group nonribosomal peptides

- D-Arabinose5-phosphate <-> D-Ribulose5-phosphate in the cytosol_0. D arabinose 5 phosphate aldose ketose isomerase (EC 5.3.1.13), encoded by MIT1002_02425 or MIT1002_00832.
Subsystem: superpathway of (Kdo)2-lipid A biosynthesis

- H2O + PPi -> 2 Phosphate + H+ in the cytosol_0. diphosphate phosphohydrolase (EC 3.6.1.1), encoded by MIT1002_00871 or MIT1002_00170.
Subsystem: (aminomethyl)phosphonate degradation

- 7,8-Dihydroneopterin 3'-triphosphate <-> dihydromonapterin-triphosphate in the cytosol_0. dihydroneopterin triphosphate 2'-epimerase (EC 5.-.-.-, 5.1.99.7), encoded by MIT1002_01418.
Subsystem: tetrahydromonapterin biosynthesis

- NAD + GLCN <-> NADH + H+ + 5-Dehydrogluconate in the cytosol_0. D-Gluconate:NAD+ 5-oxidoreductase (EC 1.1.1.69), encoded by MIT1002_01879.
- NADP + GLCN <-> NADPH + H+ + 5-Dehydrogluconate in the cytosol_0. D-Gluconate:NADP+ 5-oxidoreductase (EC 1.1.1.69), encoded by MIT1002_01879.
Subsystem: L-idonate degradation

- ATP + CoA + Decanoate -> PPi + AMP + H+ + Decanoyl-CoA in the cytosol_0. fatty-acid--CoA ligase (decanoate), peroxisomal (EC 6.2.1.3), encoded by MIT1002_02588 or MIT1002_00765 or MIT1002_02363.
Subsystem: fatty acid salvage

- CTP + Ciliatine -> PPi + H+ + CMPciliatine in the cytosol_0. CTP:ethanolamine-phosphate cytidylyltransferase (EC 2.7.7.14), encoded by MIT1002_01854.
- H2O + Fosfonet -> Phosphate + Acetate in the cytosol_0. Phosphonoacetate phosphonohydrolase (EC 3.11.1.2), encoded by MIT1002_00739.
Subsystem: Phosphonate and phosphinate metabolism

- H2O + 6-Oxo-2-hydroxycyclohexane-1-carboxyl-CoA <-> H+ + 3-Hydroxypimelyl-CoA in the cytosol_0. rxn03872 (EC 3.1.2.-, 3.7.1.21), encoded by MIT1002_03419.
Subsystem: anaerobic aromatic compound degradation (Thauera aromatica)

- ATP + CoA + H+ + Itaconate -> ADP + Phosphate + Itaconyl-CoA in the cytosol_0. Itaconate:CoA ligase (ADP-forming) (EC 6.2.1.5), encoded by MIT1002_01950 or MIT1002_01951.
- ATP + NH3 + 4-Methylene-L-glutamate -> PPi + AMP + 2 H+ + 4-Methylene-L-glutamine in the cytosol_0. 4-Methylene-L-glutamate:ammonia ligase (AMP-forming) (EC 6.3.1.7), encoded by MIT1002_03695.
Subsystem: C5-Branched dibasic acid metabolism

- H2O + NAD + beta-Alanopine <-> NADH + Pyruvate + H+ + beta-Alanine in the cytosol_0. N D 1 carboxyethyl beta alanine NAD plus oxidoreductase beta alanine forming (EC 1.5.1.26), encoded by MIT1002_00624.
Subsystem: pyruvate fermentation to opines

- H2O + Lauroyl-CoA -> CoA + H+ + ddca in the cytosol_0. lauroyl CoA hydrolase (EC 3.1.2.2), encoded by MIT1002_01414 or MIT1002_02017.
Subsystem: sporopollenin precursors biosynthesis

- H2O + Penam <-> Carboxylic acid + H+ + 6-Aminopenicillanate in the cytosol_0. Penicillin amidohydrolase (EC 3.5.1.11), encoded by MIT1002_01642.
- H2O + Penam <-> H+ + Penicilloic acid in the cytosol_0. Penicillin hydrolase (EC 3.5.2.6), encoded by MIT1002_03904.
Subsystem: Penicillin and cephalosporin biosynthesis

- H2O + Estrone 3-sulfate <-> Sulfate + H+ + Estrone in the cytosol_0. Estrone 3-sulfate sulfohydrolase (EC 3.1.6.1, 3.1.6.2), encoded by MIT1002_03577 or MIT1002_03572.
Subsystem: Steroid hormone biosynthesis

- Pyruvate + L-Aspartate4-semialdehyde -> 2 H2O + H+ + Dihydrodipicolinate in the cytosol_0. L Aspartate 4 semialdehyde hydro lyase adding pyruvate and cyclizing (EC 4.2.1.52), encoded by MIT1002_00172 or MIT1002_02207.
Subsystem: L-lysine biosynthesis I

- ATP + Dephospho-CoA -> Adenine + 2'-(5''-triphosphoribosyl)-3'-dephospho-CoA in the cytosol_0. ATP 3 dephospho CoA 5 triphosphoribosyltransferase (EC 2.4.2.52, 2.7.8.25), encoded by MIT1002_02893.
Subsystem: citrate lyase activation

- NADH + FMN + 2 H+ -> NAD + FMNH2 in the cytosol_0. FMNH2:NAD+ oxidoreductase (EC 1.5.1.-, 1.5.1.29, 1.5.1.39), encoded by MIT1002_03463 or MIT1002_03616.
- NADPH + FMN + 2 H+ -> NADP + FMNH2 in the cytosol_0. FMNH2:NADP+ oxidoreductase (EC 1.5.1.-, 1.5.1.29, 1.5.1.38), encoded by MIT1002_03616.
Subsystem: Butirosin and neomycin biosynthesis

- H2O + Cocaine <-> H+ + Benzoate + Methyl ecgonine in the cytosol_0. cocaine benzoylhydrolase (EC 3.1.1.1, 3.1.1.84), encoded by MIT1002_00104.
Subsystem: Tropane, piperidine and pyridine alkaloid biosynthesis

- ATP + CoA + octanoate -> PPi + AMP + H+ + Octanoyl-CoA in the cytosol_0. octanoyl CoA ligase (EC 6.2.1.3), encoded by MIT1002_02588 or MIT1002_00765 or MIT1002_02363.
Subsystem: octane oxidation

- L-Arginine + Glyceraldehyde3-phosphate -> Phosphate + H+ + L-N2-(2-Carboxyethyl)arginine in the cytosol_0. rxn03762 (EC 2.5.1.66), encoded by MIT1002_00840.
Subsystem: Clavulanic acid biosynthesis

- S-Adenosyl-L-methionine + Sarcosine <-> S-Adenosyl-homocysteine + H+ + Dimethylglycine in the cytosol_0. S-adenosyl-L-methionine:sarcosine N-methyltransferase (EC 2.1.1.-, 2.1.1.156, 2.1.1.157), encoded by MIT1002_01864.
- S-Adenosyl-L-methionine + Dimethylglycine <-> S-Adenosyl-homocysteine + H+ + BET in the cytosol_0. S-adenosyl-L-methionine:N,N-dimethylglycine N-methyltransferase (EC 2.1.1.-, 2.1.1.157, 2.1.1.161), encoded by MIT1002_01864.
Subsystem: glycine betaine biosynthesis IV (from glycine)

- H2O + Leukotriene C4 <-> L-Glutamate + LTD4 in the cytosol_0. leukotriene C4 hydrolase (EC 2.3.2.2, 3.4.19.14), encoded by MIT1002_00419.
Subsystem: arachidonate metabolites biosynthesis

- D-Arginine + 2-Oxo acid <-> H+ + 2-Oxo-5-guanidinopentanoate + D-Amino acid in the cytosol_0. D-Arginine:2-oxoglutarate aminotransferase (EC 2.6.1.21), encoded by MIT1002_02295.
- D-Ornithine + 2-Oxo acid <-> H+ + 2-Oxo-5-aminovalerate + D-Amino acid in the cytosol_0. D-Ornithine:2-oxoglutarate aminotransferase (EC 2.6.1.21), encoded by MIT1002_02295.
Subsystem: D-Arginine and D-ornithine metabolism

- O2 + H+ + Quercetin -> CO + 2-Protocatechoylphloroglucinolcarboxylate in the cytosol_0. quercetin:oxygen 2,3-oxidoreductase (decyclizing) (EC 1.13.11.24), encoded by MIT1002_01938 or MIT1002_02155.
Subsystem: rutin degradation

- NADP + L-Sorbosonate <-> NADPH + H+ + 2,5-diketo-D-gluconate in the cytosol_0. 2-dehydro-L-idonate:NADP+ 5-oxidoreductase (EC 1.1.1.346), encoded by MIT1002_01436.
Subsystem: ketogluconate metabolism

- S-Adenosyl-L-methionine + 16-Methoxy-2,3-dihydro-3-hydroxytabersonine <-> S-Adenosyl-homocysteine + H+ + Deacetoxyvindoline in the cytosol_0. S Adenosyl L methionine 16 methoxy 2 3 dihydro 3 hydroxytabersonine N methyltransferase (EC 2.1.1.99), encoded by MIT1002_03694.
Subsystem: Indole alkaloid biosynthesis

- 2-(R)-Hydroxypropyl-CoM <-> CoM + (R)-1,2-Epoxypropane in the cytosol_0. 2 hydroxypropyl CoM 2 mercaptoethanesulfonate lyase epoxyalkane ring forming (EC 4.4.1.23), encoded by MIT1002_02349.
- 2-(S)-Hydroxypropyl-CoM <-> CoM + (S)-1,2-Epoxypropane in the cytosol_0. S 2 hydroxypropyl CoM 2 mercaptoethanesulfonate lyase epoxyalkane ring forming (EC 4.4.1.23), encoded by MIT1002_02349.
Subsystem: propene degradation

- O2 + H2O2 -> 2 H+ + 2 O2- in the cytosol_0. Superoxide:superoxide oxidoreductase (EC 1.15.1.1), encoded by MIT1002_00621 or MIT1002_03069 or MIT1002_01234.
Subsystem: superoxide radicals degradation

- Malonyl-acyl-carrierprotein- -> CO2 + Acetyl-ACP in the cytosol_0. malonyl acyl carrier protein carboxy lyase (EC 2.3.1.-, 2.3.1.41, 4.1.1.-), encoded by MIT1002_02538.
- Acetyl-CoA + a [BCCP dimer]-N6-carboxybiotinyl-L-lysine <-> Malonyl-CoA + a [BCCP dimer]-N6-biotinyl-L-lysine in the cytosol_0. rxn46671_c0 (EC 2.1.3.15), encoded by MIT1002_01019 or MIT1002_02528.
Subsystem: superpathway of fatty acid biosynthesis initiation (E. coli)

- H2O + H+ + Crotonyl-CoA <-> 3-Hydroxybutanoyl-CoA in the cytosol_0. rxn03874 (EC 4.2.1.119, 4.2.1.17, 4.2.1.55), encoded by MIT1002_02905 or MIT1002_01759.
Subsystem: unsaturated, even numbered fatty acid beta-oxidation

- ATP + beta-Alanine + gamma-Glutamylcysteine -> ADP + Phosphate + H+ + gamma-L-Glutamyl-L-cysteinyl-beta-alanine in the cytosol_0. gamma-L-Glutamyl-L-cysteine:beta-alanine ligase (ADP-forming) (EC 6.3.2.23), encoded by MIT1002_02062.
Subsystem: homoglutathione biosynthesis

- L-Aspartate + Fumarate <-> Succinate + H+ + Iminoaspartate in the cytosol_0. L aspartate fumarate oxidoreductase deaminating (EC 1.4.3.16), encoded by MIT1002_02720.
Subsystem: NAD de novo biosynthesis IV (anaerobic)

- NADPH + H+ + 2-Aceto-2-hydroxybutanoate <-> NADP + 2,3-Dihydroxy-3-methylvalerate in the cytosol_0. ketol-acid reductoisomerase (2-Acetolactate) (EC 1.1.1.86), encoded by MIT1002_04045.
Subsystem: superpathway of branched chain amino acid biosynthesis

- S-Adenosyl-L-methionine + Apigenin <-> S-Adenosyl-homocysteine + H+ + Acacetin in the cytosol_0. S Adenosyl L methionine 5 7 4 trihydroxyflavone 4 O methyltransferase (EC 2.1.1.75), encoded by MIT1002_02688.
Subsystem: Flavone and flavonol biosynthesis

- 2 ATP + NH3 + H2CO3 -> 2 ADP + Phosphate + 2 H+ + Carbamoylphosphate in the cytosol_0. rxn07456 (EC 6.3.4.16, 6.3.5.5), encoded by MIT1002_01466 or MIT1002_01467.
Subsystem: UREA CYCLE

- H2O + 3-Hydroxykynurenine <-> L-Alanine + H+ + 3-Hydroxyanthranilate in the cytosol_0. Kynureninase (EC 3.7.1.3), encoded by MIT1002_01673.
Subsystem: NAD de novo biosynthesis II (from tryptophan)

- Kanosamine 6-phosphate <-> Aminofructose 6-phosphate in the cytosol_0. rxn04442 (EC 5.3.1.-), encoded by MIT1002_03298.
- ribose-5-phosphate + Aminofructose 6-phosphate <-> Sedoheptulose7-phosphate + Iminoerythrose 4-phosphate in the cytosol_0. sedoheptulose 7 phosphate D glyceraldehyde 3 phosphate glycolaldehydetransferase (EC 2.2.1.1), encoded by MIT1002_00861.
Subsystem: Biosynthesis of ansamycins

- Isopentenyldiphosphate + Farnesyldiphosphate -> PPi + H+ + trans,trans,cis-Geranylgeranyl diphosphate in the cytosol_0. Farnesyl diphosphate Isopentenyl diphosphate farnesyl cistransferase (EC 2.5.1.-), encoded by MIT1002_01008.
Subsystem: rubber biosynthesis

- H2O + Dehydroalanine <-> NH3 + Pyruvate in the cytosol_0. 2-Aminoacrylate aminohydrolase (EC 4.3.1.17), encoded by MIT1002_02006.
Subsystem: alliin metabolism

- DMAPP + Leachianone G -> PPi + H+ + Sophoraflavanone G in the cytosol_0. dimethylallyl-diphosphate:leachianone-G 2''-dimethylallyltransferase (EC 2.5.1.71), encoded by MIT1002_03789.
Subsystem: sophoraflavanone G biosynthesis

- GSH + R-CN <-> H+ + HCN + R-S-Glutathione in the cytosol_0. nitrile glutathione R transferase (EC 1.14.13.50, 2.5.1.18, 2.7.1.59), encoded by MIT1002_03068.
Subsystem: Fluorobenzoate degradation

- H2O + Deisopropylatrazine <-> H+ + Cl- + Deisopropylhydroxyatrazine in the cytosol_0. rxn06935 (EC 3.8.1.-), encoded by MIT1002_01719.
- H2O + Biuret <-> NH3 + Allophanate in the cytosol_0. biuret amidohydrolase (EC 3.5.1.84), encoded by MIT1002_00020.
Subsystem: Atrazine degradation

- Phosphoenolpyruvate + Glycerone <-> Pyruvate + Glycerone-phosphate in the cytosol_0. Phosphoenolpyruvate:glycerone phosphotransferase (EC 2.7.1.121), encoded by MIT1002_00823.
Subsystem: glycerol degradation V

- NADP + S-(Hydroxymethyl)glutathione <-> NADPH + H+ + S-Formylglutathione in the cytosol_0. S-(hydroxymethyl)glutathione:NADP+ oxidoreductase (EC 1.1.1.284), encoded by MIT1002_03089.
Subsystem: formaldehyde oxidation II (glutathione-dependent)

- Isopentenyldiphosphate + DMAPP -> PPi + H+ + Neryl diphosphate in the cytosol_0. Dimethylallyl diphosphate isopentenyl diphosphate dimethylallylcistransferase (EC 2.5.1.28), encoded by MIT1002_01008.
Subsystem: trichome monoterpenes biosynthesis

- NAD + 6-Phospho-D-gluconate -> NADH + CO2 + D-Ribulose5-phosphate in the cytosol_0. rxn11040 (EC 1.1.1.343, 1.1.1.44), encoded by MIT1002_02397.
Subsystem: heterolactic fermentation

- CTP + N-Methylethanolamine phosphate -> PPi + CDP-N-methylethanolamine in the cytosol_0. CTP:N-methylethanolamine-phosphate cytidylyltransferase (EC 2.7.7.57), encoded by MIT1002_00631.
Subsystem: superpathway of phospholipid biosynthesis II (plants)

- O-Acetyl-L-serine + Selenide <-> Acetate + H+ + Selenocysteine in the cytosol_0. O3-Acetyl-L-serine acetate-lyase (adding hydrogen sulfide) (EC 2.5.1.47), encoded by MIT1002_01201 or MIT1002_02237.
Subsystem: superpathway of seleno-compound metabolism

- D-Lactate + Ubiquinone-8 -> Pyruvate + Ubiquinol-8 in the cytosol_0. D-lactate dehydrogenase (EC 1.1.-.-, 1.1.2.4, 1.1.5.-), encoded by MIT1002_03331 or MIT1002_02672 or MIT1002_01974.
Subsystem: superpathway of methylglyoxal degradation

- L-Methionine <-> MTTL + 2-Aminobut-2-enoate in the cytosol_0. L-methionine methanethiol-lyase (EC 4.4.1.11), encoded by MIT1002_03102 or MIT1002_02266.
Subsystem: L-methionine degradation II

- H2O + 3-Ketolactose <-> beta-D-Glucose + 3-Keto-beta-D-galactose in the cytosol_0. 3-Ketolactose galactohydrolase (EC 3.2.1.23), encoded by MIT1002_00232.
Subsystem: lactose degradation II

- NAD + Isoamyl alcohol <-> NADH + H+ + 3-Methylbutanal in the cytosol_0. 3-Methylbutanol:NAD(P) oxidoreductase (EC 1.1.1.1, 1.1.1.265), encoded by MIT1002_02315 or MIT1002_03255 or MIT1002_00636.
Subsystem: L-leucine degradation III

- 3 O2 + 6-(2-Amino-2-carboxyethyl)-7,8-dioxo-1,2,3,4,7,8-hexahydroquinoline- 2,4-dicarboxylate -> 2 H2O + 2 H2O2 + H+ + Pyrroloquinoline-quinone in the cytosol_0. 6 2 Amino 2 carboxyethyl 7 8 dioxo 7 8 dihydroquinoline 2 4 dicarboxylate oxygen oxidoreductase cyclizing (EC 1.3.3.11), encoded by MIT1002_03287.
Subsystem: pyrroloquinoline quinone biosynthesis

- Violaxanthin <-> Neoxanthin in the cytosol_0. violaxanthin-neoxanthin isomerase (epoxide-opening) (EC 5.3.99.9), encoded by MIT1002_00378.
- 9'-cis-Neoxanthin <-> 9-cis-Violaxanthin in the cytosol_0. violaxanthin neoxanthin isomerase epoxide opening (EC 5.3.99.9), encoded by MIT1002_00378.
Subsystem: Carotenoid biosynthesis

- Isopentenyldiphosphate + Geranylgeranyl diphosphate -> PPi + H+ + pendp in the cytosol_0. geranylgeranyl diphosphate isopentenyl diphosphate transtransferase (EC 2.5.1.81), encoded by MIT1002_00579.
Subsystem: ophiobolin F biosynthesis

- UDP-N-acetylglucosamine + Undecaprenylphosphate <-> UMP + Undecaprenyl diphospho N-acetyl-glucosamine in the cytosol_0. UDP N acetyl D glucosamine undecaprenyl phosphate N acetyl D glucosamine phosphotransferase (EC 2.7.8.33), encoded by MIT1002_00978.
Subsystem: enterobacterial common antigen biosynthesis

- NADP + Hg <-> NADPH + H+ + Hg2+ in the cytosol_0. Hg:NADP+ oxidoreductase (EC 1.16.1.1), encoded by MIT1002_02057.
Subsystem: phenylmercury acetate degradation

- Carnitinyl-CoA <-> H2O + crotonobetainyl-CoA in the cytosol_0. Carnityl-CoA dehydratse (EC 4.2.1.-, 4.2.1.149), encoded by MIT1002_01979 or MIT1002_01313 or MIT1002_02567.
Subsystem: L-carnitine degradation I

- Homocysteine + S-Methyl-L-methionine <-> 2 L-Methionine + H+ in the cytosol_0. S methylmethionine homocysteine transmethylase (EC 2.1.1.10), encoded by MIT1002_03772 or MIT1002_03857.
Subsystem: L-methionine salvage from L-homocysteine

- ATP + DMAPP -> PPi + H+ + Isopentenyl-ATP in the cytosol_0. 2-Isopentenyl-diphosphate:ATP delta2-isopentenyltransferase (EC 2.5.1.-, 2.5.1.112), encoded by MIT1002_01866.
- ADP + DMAPP -> PPi + H+ + Isopentenyl-ADP in the cytosol_0. 2-Isopentenyl-diphosphate:ADP delta2-isopentenyltransferase (EC 2.5.1.-, 2.5.1.112), encoded by MIT1002_01866.
Subsystem: Zeatin biosynthesis

- ATP + CoA + ocdca -> PPi + AMP + H+ + strcoa in the cytosol_0. acyl coenzyme A ligase (EC 6.2.1.3), encoded by MIT1002_02540 or MIT1002_02363 or MIT1002_00801 or MIT1002_02539 or MIT1002_03360 or MIT1002_02588 or MIT1002_00765.
- ATP + CoA + Myristic acid -> PPi + AMP + H+ + Myristoyl-CoA in the cytosol_0. acyl coenzyme A ligase (EC 6.2.1.3), encoded by MIT1002_03360 or MIT1002_02588 or MIT1002_00765 or MIT1002_02363 or MIT1002_02540 or MIT1002_02539 or MIT1002_00801.
Subsystem: long-chain fatty acid activation

- NADPH + H+ + N2-Acetyl-L-aminoadipyl-delta-phosphate -> NADP + Phosphate + N2-Acetyl-L-aminoadipate semialdehyde in the cytosol_0. rxn04658 (EC 1.2.1.-), encoded by MIT1002_02531 or MIT1002_01352.
Subsystem: L-lysine biosynthesis V

- FADH2 + Methacrylyl-CoA -> FAD + H+ + Isobutyryl-CoA in the cytosol_0. isobutyryl CoA dehydrogenase (EC 1.3.8.-), encoded by MIT1002_00086 or MIT1002_02276 or MIT1002_01752 or MIT1002_02317 or MIT1002_02885 or MIT1002_01978 or MIT1002_00722 or MIT1002_01669 or MIT1002_02919.
Subsystem: L-valine degradation I

- Farnesyldiphosphate -> PPi + H+ + alpha-Farnesene in the cytosol_0. 2E 6E farnesyl diphosphate lyase 3E 6E alpha farnesene forming (EC 4.2.3.46), encoded by MIT1002_01229.
Subsystem: Sesquiterpenoid and triterpenoid biosynthesis

- Octanoyl-ACP + Apoprotein -> H+ + ACP + Protein N6-(octanoyl)lysine in the cytosol_0. octanoyl-[acp]:protein N6-octanoyltransferase (EC 2.3.1.181), encoded by MIT1002_01846.
Subsystem: Lipoic acid metabolism

- H2O + 2-Oxohept-3-enedioate <-> 4-Hydroxy-2-ketopimelate in the cytosol_0. rxn02882 (EC 4.2.1.-, 4.2.1.163), encoded by MIT1002_02100.
Subsystem: 4-hydroxyphenylacetate degradation

- CoA + Benzoyl acetyl-CoA <-> Acetyl-CoA + H+ + Benzoyl-CoA in the cytosol_0. rxn03796 (EC 2.3.1.-, 2.3.1.16), encoded by MIT1002_01286 or MIT1002_01751 or MIT1002_00574.
Subsystem: Ethylbenzene degradation

- S-Dihydroorotate + Ubiquinone-8 -> Orotate + Ubiquinol-8 in the cytosol_0. S dihydroorotate quinone oxidoreductase (EC 1.3.3.1, 1.3.5.2), encoded by MIT1002_02035.
Subsystem: superpathway of histidine, purine, and pyrimidine biosynthesis

- ATP + Decanoate + ACP -> PPi + AMP + H+ + Decanoyl-ACP in the cytosol_0. acyl-[acyl-carrier-protein] synthetase  (n-C10:0) (EC 6.2.1.20), encoded by MIT1002_02267 or MIT1002_02752 or MIT1002_02064 or MIT1002_01734.
Subsystem: 9-decynoate biosynthesis

- 2 H2O + ATP + CO2 + Acetone -> 2 Phosphate + AMP + 4 H+ + Acetoacetate in the cytosol_0. acetone:carbon-dioxide ligase (AMP-forming) (EC 6.4.1.6), encoded by MIT1002_01924.
Subsystem: acetone degradation II (to acetoacetate)

- ATP + GDP -> AMP + 2 H+ + Guanosine 3',5'-bis(diphosphate) in the cytosol_0. GDP diphosphokinase (EC 2.7.6.5), encoded by MIT1002_00794.
Subsystem: ppGpp biosynthesis

- HCN + Mercaptopyruvate <-> Pyruvate + H+ + Thiocyanate in the cytosol_0. 3-mercaptopyruvate:cyanide sulfurtransferase (EC 2.8.1.2), encoded by MIT1002_01379 or MIT1002_02146.
- Mercaptopyruvate + Red-Thioredoxin <-> Pyruvate + H+ + H2S + Ox-Thioredoxin in the cytosol_0. rxn47974_c0 (EC 2.8.1.2), encoded by MIT1002_02146.
Subsystem: L-cysteine degradation III

- H2O + Geranyldiphosphate -> PPi + H+ + Linalool in the cytosol_0. geranyl-diphosphate diphosphate-lyase [(3R)-linalool-forming] (EC 4.2.3.26), encoded by MIT1002_00472 or MIT1002_01877.
Subsystem: Monoterpenoid biosynthesis

- ATP + CoA + Propionate -> PPi + AMP + H+ + Propionyl-CoA in the cytosol_0. Propanoate:CoA ligase (AMP-forming) (EC 6.2.1.1, 6.2.1.17), encoded by MIT1002_01463 or MIT1002_03516.
Subsystem: beta-alanine biosynthesis II

- D-Glucose + D-Fructose <-> Gluconolactone + Sorbitol in the cytosol_0. D-Glucose:D-fructose oxidoreductase (EC 1.1.99.28), encoded by MIT1002_03250.
Subsystem: sorbitol biosynthesis II

- 3 S-Adenosyl-L-methionine <-> 4 H+ + 3 5-Methylthioadenosine + Nicotianamine in the cytosol_0. S adenosyl L methionine S adenosyl L methionine 3 amino 3 carboxypropyltransferase (EC 2.5.1.43), encoded by MIT1002_01201 or MIT1002_02237.
Subsystem: 2'-deoxymugineic acid phytosiderophore biosynthesis

- alpha-L-Rhamnose <-> beta-L-Rhamnose in the cytosol_0. RXN0-5306 (EC 5.1.3.-, 5.1.3.32), encoded by MIT1002_03310.
Subsystem: superpathway of fucose and rhamnose degradation

- 2 H+ + 4-Amino-2-methyl-5-diphosphomethylpyrimidine + (2R,5Z)-4-methyl-5-[2-(phosphonatooxy)ethylidene]-2,5-dihydro-1,3-thiazole-2-carboxylate -> CO2 + PPi + Thiamine phosphate in the cytosol_0. thiamin phosphate synthase (EC 2.5.1.3), encoded by MIT1002_00096.
Subsystem: thiamine diphosphate biosynthesis I (E. coli)

- 2 H2O + H+ + (2R,5Z)-4-methyl-5-[2-(phosphonatooxy)ethylidene]-2,5-dihydro-1,3-thiazole-2-carboxylate + C-terminal Gly-Gly residue -> 1-deoxy-D-xylulose5-phosphate + Iminoglycine + C-terminal Gly-NH-CH(2)-C(O)SH residue in the cytosol_0. thiazole synthase (EC 2.8.1.10), encoded by MIT1002_00093.
Subsystem: thiazole biosynthesis II (aerobic bacteria)

- 2 GTP + bis(molybdenum cofactor) <-> 2 PPi + bis(guanylyl molybdopterin) cofactor in the cytosol_0. rxn44539_c0 (EC 2.7.7.77), encoded by MIT1002_01711.
Subsystem: bis(guanylyl molybdenum cofactor) biosynthesis

- H2O2 + 2-Oxo-6-aminocaproate -> H2O + CO2 + 5-Aminopentanoate in the cytosol_0. RXN-8243, encoded by unknown gene.
Subsystem: L-lysine degradation VII

- L-Glutamate + 2-Oxo-3-hydroxy-4-phosphobutanoate <-> 2-Oxoglutarate + 4-(Phosphonooxy)-L-threonine in the cytosol_0. 3PHP transaminase (EC 2.6.1.52), encoded by MIT1002_02192.
- NAD + 4-(Phosphonooxy)-L-threonine -> NADH + CO2 + 3-Amino-2-oxopropyl phosphate in the cytosol_0. RXN-13179 (EC 1.1.1.262), encoded by MIT1002_00782.
Subsystem: superpathway of pyridoxal 5'-phosphate biosynthesis and salvage

- FMNH2 + DMAP <-> Phosphate + 3,3,4,5-tetramethyl-7-[(2S,3S,4R)-2,3,4-trihydroxy-5-(phosphonatooxy)pentyl]-2,3-dihydro-1H,7H-naphtho[1,8-fg]pteridine-9,11(8H,10H)-dione in the cytosol_0. rxn46694_c0 (EC 2.5.1.129), encoded by MIT1002_00167.
Subsystem: prenylated FMNH2 biosynthesis

- NADPH + S-Adenosyl-L-methionine + L-Tyrosine <-> NADP + L-Methionine + p-Cresol + 5'-Deoxyadenosine + Iminoglycine in the cytosol_0. rxn42709_c0 (EC 4.1.99.19), encoded by MIT1002_00092.
Subsystem: thiazole biosynthesis I (facultative anaerobic bacteria)

- GTP + Mo-molybdopterin <-> PPi + MGD in the cytosol_0. MobA (EC 2.7.7.77), encoded by MIT1002_01711.
Subsystem: guanylyl molybdenum cofactor biosynthesis

- Cellodextrins -> (1,4-beta-D-glucosyl)n in the cytosol_0. cellulosin AP (EC 3.2.1.4), encoded by MIT1002_03437.
Subsystem: cellulose degradation II (fungi)

- NAD + CoA + Pyruvate -> NADH + CO2 + Acetyl-CoA in the cytosol_0. pyruvate:NAD+ 2-oxidoreductase (CoA-acetylating) (EC 1.2.1.-, 1.2.1.M10, 1.2.4.1), encoded by MIT1002_03003 or MIT1002_02012 or MIT1002_03001 or MIT1002_03002.
Subsystem: pyruvate fermentation to acetate and lactate I

- NADPH + O-[S-3-oxo-(5Z-dodecenoylpantetheine)-4'-phosphoryl]-L-serine residue <-> NADP + O-[S-(3R)-hydroxy-(5Z)-dodecenoylpantetheine-4'-phosphoryl]-L-serine residue in the cytosol_0. RXN0-2142 (EC 1.1.1.100), encoded by MIT1002_02505 or MIT1002_01733 or MIT1002_01601.
- O-[S-(3R)-hydroxy-(5Z)-dodecenoylpantetheine-4'-phosphoryl]-L-serine residue -> H2O + H+ + O-[S-(2E,5Z-dodecadienoylpantetheine)-4'-phosphoryl]-L-serine residue in the cytosol_0. RXN0-2144 (EC 4.2.1.59), encoded by MIT1002_01014 or MIT1002_02041.
Subsystem: superpathway of unsaturated fatty acids biosynthesis (E. coli)

- D-glucuronic acid <-> (2S,3S,4S)-2,3,4,6-tetrahydroxy-5-oxohexanoate in the cytosol_0. D glucuronate isomerase (EC 5.3.1.12), encoded by MIT1002_02431.
Subsystem: superpathway of hexuronide and hexuronate degradation

- H2O + Oxaloacetate + Propionyl-CoA -> CoA + H+ + (1S,2S)-2-hydroxy-1-methylpropane-1,2,3-tricarboxylate in the cytosol_0. 2 methylcitrate synthase (EC 2.3.3.5), encoded by MIT1002_03130.
- (1S,2S)-2-hydroxy-1-methylpropane-1,2,3-tricarboxylate <-> H2O + (1E)-1-methylprop-1-ene-1,2,3-tricarboxylate in the cytosol_0. 2 methylcitrate dehydratase 2 methyl trans aconitate forming (EC 4.2.1.117), encoded by MIT1002_03131.
Subsystem: 2-methylcitrate cycle II

- Glycerate + NAD(P)+ <-> H+ + Tartronate semialdehyde + NADH-P-OR-NOP in the cytosol_0. tartronate semialdehyde reductase (EC 1.1.1.60), encoded by MIT1002_01976.
Subsystem: D-galactarate degradation I

- Phosphate + Oxaloacetate <-> Phosphoenolpyruvate + H2CO3 in the cytosol_0. phosphate oxaloacetate carboxy lyase phosphorylating (EC 4.1.1.31), encoded by MIT1002_03491.
Subsystem: mixed acid fermentation

- ADP + Phosphate + H+ + Carboxybiotin BCCP -> ATP + H2CO3 + BCCP dimers in the cytosol_0. biotin carboxyl carrier protein carbon dioxide ligase ADP forming (EC 6.3.4.14), encoded by MIT1002_03943.
Subsystem: 3-hydroxypropanoate cycle

- H+ + Nonaprenyl-4-hydroxybenzoate -> CO2 + 2-nonaprenylphenol in the cytosol_0. Phenylacrylic acid decarboxylase (EC 4.1.1.-, 4.1.1.98), encoded by MIT1002_03615.
- S-Adenosyl-L-methionine + 2-nonaprenyl-6-hydroxyphenol <-> S-Adenosyl-homocysteine + H+ + 2-methoxy-6-(all-trans-nonaprenyl)phenol in the cytosol_0. RXN-9240 (EC 2.1.1.222), encoded by MIT1002_03777 or MIT1002_02194.
Subsystem: ubiquinol-9 biosynthesis (prokaryotic)

- 3-phosphoadenylylsulfate + Red-Thioredoxin -> Adenosine 3-5-bisphosphate + H+ + Sulfite + Ox-Thioredoxin in the cytosol_0. PAPS reductase thioredoxin dependent (EC 1.8.4.8), encoded by MIT1002_03378.
Subsystem: superpathway of L-methionine biosynthesis (by sulfhydrylation)

- 4-Hydroxybenzoate + Farnesylfarnesylgeraniol -> PPi + 3-Octaprenyl-4-hydroxybenzoate (5 repeating units) in the cytosol_0. Hydroxybenzoate octaprenyltransferase, mitochondrial (EC 2.5.1.39), encoded by MIT1002_00069.
Subsystem: superpathway of ubiquinol-6 biosynthesis (eukaryotic)

- 4-Hydroxybenzoate + all-trans-Heptaprenyl diphosphate -> PPi + H+ + 3-[(2E,6E,10E,14E,18E,22E)-3,7,11,15,19,23,27-heptamethyloctacosa-2,6,10,14,18,22,26-heptaen-1-yl]-4-hydroxybenzoate in the cytosol_0. RXN-9222 (EC 2.5.1.39), encoded by MIT1002_00069.
- S-Adenosyl-L-methionine + 2-heptaprenyl-6-hydroxyphenol <-> S-Adenosyl-homocysteine + H+ + 2-[(2E,6E,10E,14E,18E,22E)-3,7,11,15,19,23,27-heptamethyloctacosa-2,6,10,14,18,22,26-heptaen-1-yl]-6-methoxyphenol in the cytosol_0. RXN-9225 (EC 2.1.1.222), encoded by MIT1002_02194 or MIT1002_03777.
Subsystem: ubiquinol-7 biosynthesis (prokaryotic)

- S-Adenosyl-L-methionine + 2-decaprenyl-6-hydroxyphenol <-> S-Adenosyl-homocysteine + H+ + 2-[(2E,6E,10E,14E,18E,22E,26E,30E,34E)-3,7,11,15,19,23,27,31,35,39-decamethyltetraconta-2,6,10,14,18,22,26,30,34,38-decaen-1-yl]-6-methoxyphenol in the cytosol_0. RXN-9233 (EC 2.1.1.222), encoded by MIT1002_03777 or MIT1002_02194.
- 4-Hydroxybenzoate + (2E,6E,10E,14E,18E,22E,26E,30E,34E)-3,7,11,15,19,23,27,31,35,39-decamethyltetraconta-2,6,10,14,18,22,26,30,34,38-decaen-1-yl diphosphate -> PPi + H+ + 3-[(2E,6E,10E,14E,18E,22E,26E,30E,34E)-3,7,11,15,19,23,27,31,35,39-decamethyltetraconta-2,6,10,14,18,22,26,30,34,38-decaen-1-yl]-4-hydroxybenzoate in the cytosol_0. 4-hydroxybenzoate decaprenyltransferase (EC 2.5.1.39), encoded by MIT1002_00069.
Subsystem: ubiquinol-10 biosynthesis (prokaryotic)

- S-Adenosyl-L-methionine + DMKH2-4 <-> S-Adenosyl-homocysteine + H+ + MKH2-4 in the cytosol_0. rxn40594_c0 (EC 2.1.1.163), encoded by MIT1002_03631 or MIT1002_01381.
Subsystem: menaquinol-4 biosynthesis I

- S-Adenosyl-L-methionine + 2-[(2E,6E,10E,14E,18E)-3,7,11,15,19,23-hexamethyltetracosa-2,6,10,14,18,22-hexaen-1-yl]naphthalene-1,4-diol -> S-Adenosyl-homocysteine + H+ + Menaquinol6 in the cytosol_0. RXN-9220 (EC 2.1.1.163), encoded by MIT1002_03631 or MIT1002_01381.
Subsystem: menaquinol-6 biosynthesis

- S-Adenosyl-L-methionine + 2-[(2E,6E,10E,14E,18E,22E,26E,30E,34E)-3,7,11,15,19,23,27,31,35,39-decamethyltetraconta-2,6,10,14,18,22,26,30,34,38-decaen-1-yl]naphthalene-1,4-diol -> S-Adenosyl-homocysteine + H+ + 2-[(2E,6E,10E,14E,18E,22E,26E,30E,34E)-3,7,11,15,19,23,27,31,35,39-decamethyltetraconta-2,6,10,14,18,22,26,30,34,38-decaen-1-yl]-3-methylnaphthalene-1,4-diol in the cytosol_0. RXN-9361 (EC 2.1.1.163), encoded by MIT1002_01381 or MIT1002_03631.
Subsystem: menaquinol-10 biosynthesis

- H2O + 1-Hydroxy-2-methyl-2-butenyl 4-diphosphate + Oxidized-flavodoxins <-> 2 H+ + 2-C-methyl-D-erythritol2-4-cyclodiphosphate + Reduced-flavodoxins in the cytosol_0. rxn43581_c0 (EC 1.17.7.3), encoded by MIT1002_02788.
Subsystem: methylerythritol phosphate pathway I

- ATP + 1,2-Diacylglycerol (E.coli) -> ADP + H+ + 1-acyl-2-hexadecenoyl-sn-glycero-3-phosphate in the cytosol_0. arachidonoyl specific diacylglycerol kinase (EC 2.7.1.107), encoded by MIT1002_00301.
Subsystem: phosphatidate metabolism, as a signaling molecule

- Octanoyl-ACP + Gcv-H <-> H+ + ACP + N(6)-octanoyl-L-lysine residue in the cytosol_0. octanoyl:GcvH transferase (EC 2.3.1.181), encoded by MIT1002_01846.
Subsystem: lipoate biosynthesis and incorporation III (Bacillus)

- Phosphate + Maltotetraose -> Glucose-1-phosphate + Amylotriose in the cytosol_0. maltodextrin phosphorylase (EC 2.4.1.1), encoded by MIT1002_01535.
Subsystem: glycogen degradation I

- O2 + 4 Mn2+ + 4 H+ <-> 2 H2O + 4 MANGANESE (III) ION in the cytosol_0. manganoxidase (EC 1.11.1.13, 1.16.3.-, 2.4.1.25), encoded by MIT1002_02400.
Subsystem: manganese oxidation II

- H2O + ethylphosphate <-> Phosphate + Ethanol in the cytosol_0. RXN-8748 (EC 3.1.3.1), encoded by MIT1002_02829 or MIT1002_03607.
Subsystem: diethylphosphate degradation

- NAD + H+ + 2 Fe2+ -> 2 fe3 + NADH in the cytosol_0. Fe2 plus NAD plus oxidoreductase (EC 1.16.1.7), encoded by unknown gene.
Subsystem: iron reduction and absorption